Cardiolipin Biosynthesis CL(i-12:0/18:2(9Z,11Z)/18:2(9Z,11Z)/19:0) (SMP0323926)

Organism: Mus musculus
Category: Metabolite Pathway / Metabolic

Description
Cardiolipin (CL) is an important component of the inner mitochondrial membrane where it constitutes about 20% of the total lipid composition. It is essential for the optimal function of numerous enzymes that are involved in mitochondrial energy metabolism (Wikipedia). Cardiolipin biosynthesis occurs mainly in the mitochondria, but there also exists an alternative synthesis route for CDP-diacylglycerol that takes place in the endoplasmic reticulum. This second route may supplement this pathway. All membrane-localized enzymes are coloured dark green in the image. First, dihydroxyacetone phosphate (or glycerone phosphate) from glycolysis is used by the cytosolic enzyme glycerol-3-phosphate dehydrogenase [NAD(+)] to synthesize sn-glycerol 3-phosphate. Second, the mitochondrial outer membrane enzyme glycerol-3-phosphate acyltransferase esterifies an acyl-group to the sn-1 position of sn-glycerol 3-phosphate to form 1-acyl-sn-glycerol 3-phosphate (lysophosphatidic acid or LPA). Third, the enzyme 1-acyl-sn-glycerol-3-phosphate acyltransferase converts LPA into phosphatidic acid (PA or 1,2-diacyl-sn-glycerol 3-phosphate) by esterifying an acyl-group to the sn-2 position of the glycerol backbone. PA is then transferred to the inner mitochondrial membrane to continue cardiolipin synthesis. Fourth, magnesium-dependent phosphatidate cytidylyltransferase catalyzes the conversion of PA into CDP-diacylglycerol. Fifth, CDP-diacylglycerol--glycerol-3-phosphate 3-phosphatidyltransferase synthesizes phosphatidylglycerophosphate (PGP). Sixth, phosphatidylglycerophosphatase and protein-tyrosine phosphatase dephosphorylates PGP to form phosphatidylglycerol (PG). Last, cardiolipin synthase catalyzes the synthesis of cardiolipin by transferring a phosphatidyl group from a second CDP-diacylglycerol to PG. It requires a divalent metal cation cofactor.

Proteins
Glycerol-3-phosphate dehydrogenase [NAD(+)], cytoplasmic (Gpd1, P13707); Glycerol-3-phosphate dehydrogenase [NAD(+)], cytoplasmic (Gpd1, Q5DTS5); 1-Acyl-sn-glycerol-3-phosphate acyltransferase epsilon (Agpat5, Q9D1E8); 1-acyl-sn-glycerol-3-phosphate acyltransferase epsilon (Agpat5, Q8CGN6); Phosphatidate cytidylyltransferase 2 (Cds2, Q99L43); Phosphatidate cytidylyltransferase 2 (Cds2, Q6NSU1); CDP-diacylglycerol--glycerol-3-phosphate 3-phosphatidyltransferase, mitochondrial (Pgs1, Q8BHF7); CDP-diacylglycerol--glycerol-3-phosphate 3-phosphatidyltransferase, mitochondrial (Pgs1, Q8R4R7); Phosphatidylglycerophosphatase and protein-tyrosine phosphatase 1 (Ptpmt1, Q66GT5); Phosphatidylglycerophosphatase and protein-tyrosine phosphatase 1 (Ptpmt1, Q9D622); Glycerol-3-phosphate acyltransferase; Cardiolipin synthase

Genes in the diagram
Gpam, Crls1

Metabolites
(9Z,11Z)-Octadecadienoyl-CoA; CDP-DG(i-12:0/18:2(9Z,11Z)); Coenzyme A; Cytidine monophosphate; Cytidine triphosphate; Dihydroxyacetone phosphate; Glycerol 3-phosphate; Hydrogen Ion; Isododecanoyl-CoA; LysoPA(i-12:0/0:0); NAD; NADH; PA(i-12:0/18:2(9Z,11Z)); PG(16:0/16:0); PGP(i-12:0/18:2(9Z,11Z)); Phosphate; Pyrophosphate; Water

Reactions among these elements
1. Dihydroxyacetone phosphate + NADH => Glycerol 3-phosphate + NAD; enzyme: Glycerol-3-phosphate dehydrogenase [NAD(+)], cytoplasmic (Gpd1)
2. Isododecanoyl-CoA + Glycerol 3-phosphate => Coenzyme A + LysoPA(i-12:0/0:0); enzyme: Glycerol-3-phosphate acyltransferase
3. LysoPA(i-12:0/0:0) + (9Z,11Z)-Octadecadienoyl-CoA => PA(i-12:0/18:2(9Z,11Z)) + Coenzyme A; enzyme: 1-Acyl-sn-glycerol-3-phosphate acyltransferase epsilon
4. Cytidine triphosphate + PA(i-12:0/18:2(9Z,11Z)) => Pyrophosphate + CDP-DG(i-12:0/18:2(9Z,11Z)); enzyme: Phosphatidate cytidylyltransferase 2
5. CDP-DG(i-12:0/18:2(9Z,11Z)) + Glycerol 3-phosphate => PGP(i-12:0/18:2(9Z,11Z)) + Cytidine monophosphate; enzyme: CDP-diacylglycerol--glycerol-3-phosphate 3-phosphatidyltransferase, mitochondrial

References
PMID 3027100, PMID 3755721, PMID 3015943, PMID 1721057, PMID 16682971, PMID 16141072